Histidine metabolism in Limosilactobacillus fermentum
Subsystem of Lactobacillus fermentum strain DSM 20055 (Tjmoutinho/Lactobacillus), a genome-scale metabolic model of Limosilactobacillus fermentum. It holds 10 reactions and 13 genes.
The model file names no subsystems; reactions are grouped by the subsystem or pathway that their identifiers have in BiGG, VMH, KEGG or MetaCyc, so a group may be only a fragment of its pathway.

reaction | equation | compartment | EC | gene rule | PMID
5-Amino-2-oxopentanoate:2-oxoglutarate aminotransferase | 2-Oxoglutarate + L-histidinol-phosphate <-> L-Glutamate + imidazole acetol-phosphate | cytosol | 2.6.1.9 | 1613__SBML_DOT(SBML_DOT__peg_._1055 | -
N-Formimino-L-glutamate formiminohydrolase | L-Glutamate + Formamide -> H2O + N-Formimino-L-glutamate | cytosol | 3.5.3.8 | 1613__SBML_DOT(SBML_DOT__peg_._513 | -
5-Formiminotetrahydrofolate:L-glutamate N-formiminotransferase | L-Glutamate + 5-Formiminotetrahydrofolate <-> Tetrahydrofolate + N-Formimino-L-glutamate | cytosol | 2.1.2.5 | 1613__SBML_DOT(SBML_DOT__peg_._396 | -
beta-Alanyl-N(pai)-methyl-L-histidine hydrolase | H2O + Anserine <-> beta-Alanine + 1-Methylhistidine | cytosol | 3.4.13.20, 3.4.13.5 | 1613__SBML_DOT(SBML_DOT__peg_._1839 | -
4-imidazolone-5-propanoate amidohydrolase | H2O + H+ + 4-Imidazolone-5-propanoate -> N-Formimino-L-glutamate | cytosol | 3.5.2.7 | 1613__SBML_DOT(SBML_DOT__peg_._895 or 1613__SBML_DOT(SBML_DOT__peg_._896 or 1613__SBML_DOT(SBML_DOT__peg_._897 | -
N-Formyl-L-aspartate amidohydrolase | H2O + N-Formyl-L-aspartate <-> L-Aspartate + Formate | cytosol | 3.5.1.15, 3.5.1.8 | 1613__SBML_DOT(SBML_DOT__peg_._1190 | -
Imidazole-glycerol-3-phosphate synthase | L-Glutamine + phosphoribulosylformimino-AICAR-phosphate -> L-Glutamate + 2 H+ + D-erythro-imidazol-glycerol-phosphate + AICAR | cytosol | 2.4.2.-, 4.1.3.-, 4.3.2.10 | 1613__SBML_DOT(SBML_DOT__peg_._1572 | -
D-erythro-1-(Imidazol-4-yl)glycerol 3-phosphate hydro-lyase | D-erythro-imidazol-glycerol-phosphate -> H2O + imidazole acetol-phosphate | cytosol | 4.2.1.19 | 1613__SBML_DOT(SBML_DOT__peg_._794 | -
Phosphoribosyl-ATP pyrophosphohydrolase | H2O + Phosphoribosyl-ATP -> PPi + 2 H+ + Phosphoribosyl-AMP | cytosol | 3.6.1.31 | 1613__SBML_DOT(SBML_DOT__peg_._1056 and 1613__SBML_DOT(SBML_DOT__peg_._1057 | -
1-(5-phospho-D-ribosyl)-AMP 1,6-hydrolase | H2O + Phosphoribosyl-AMP <-> phosphoribosylformiminoaicar-phosphate | cytosol | 3.5.4.19 | 1613__SBML_DOT(SBML_DOT__peg_._1056 and 1613__SBML_DOT(SBML_DOT__peg_._1057 | -